Tetracycline biosynthesis in Calothrix sp. PCC 6303
Subsystem of Path2Models BMID000000142425, a genome-scale metabolic model of Calothrix sp. PCC 6303. It holds 1 reaction and 4 genes.
The model assigns no subsystems; reactions are grouped by the KEGG pathway of their KEGG reaction, so a group may be only a fragment of its pathway. Arrows are two-way because the pipeline did not curate directions.

1. Acetyl-CoA:carbon-dioxide ligase (ADP-forming) (MNXR358_i), EC 6.4.1.2
   H(+) + malonyl-CoA(5-) + ADP + phosphate ⇌ acetyl-CoA(4-) + ATP + bicarbonate  (intracellular)
   Genes: Cal6303_3123 or Cal6303_4317 or Cal6303_4371 or Cal6303_4857